Ether lipid metabolism - Enterobacter cloacae GGT036
KEGG pathway eclg00565
Organism: Enterobacter cloacae GGT036 (Prokaryotes > Bacteria > Enterobacteria > Enterobacter)
Projected from a reference pathway through KEGG orthologs, so not all of it need apply to this organism.
Class: Metabolism > Lipid metabolism

## Genes
* EC036_42790: phospholipase
